# Degradation of aromatic compounds - Ruminococcus champanellensis
KEGG pathway rch01220
Organism: Ruminococcus champanellensis (Prokaryotes > Bacteria > Clostridia > Ruminococcus)
Genes are placed on KEGG's reference pathway by orthology. The organism may not use every step.
Only part of this genome's gene assignments is listed here.
Class: Pathway map

Microorganisms are known to be capable of degrading diverse chemical substances including man-made chemicals in the environment that are mostly aromatic compounds. This diagram illustrates combination patterns of reaction modules for biodegradation of aromatic compounds, consisting of three main types of ring dihydroxylation modules, followed by meta- or ortho-cleavage modules, together with an optional preprocessing module for converting methyl group to carboxyl group on the aromatic ring.

## Reactions
  Acetaldehyde => Acetyl-CoA. Acetaldehyde + CoA + NAD+ <=> Acetyl-CoA + NADH + H+ (R00228, EC 1.2.1.10). Catalysed by acetaldehyde dehydrogenase / alcohol dehydrogenase: RUM_00890.
  2-Carboxy-2,5-dihydro-5-oxofuran-2-acetate => 2-Oxo-2,3-dihydrofuran-5-acetate. 2-Carboxy-2,5-dihydro-5-oxofuran-2-acetate <=> 2-Oxo-2,3-dihydrofuran-5-acetate + CO2 (R03470, EC 4.1.1.44). Catalysed by 4-carboxymuconolactone decarboxylase: RUM_21490.
  1-Hydroxymethylnaphthalene => 1-Naphthaldehyde. 1-Hydroxymethylnaphthalene + NAD+ <=> 1-Naphthaldehyde + NADH + H+ (R06917, EC 1.1.1.1). Catalysed by acetaldehyde dehydrogenase / alcohol dehydrogenase: RUM_00890.
  (2-Naphthyl)methanol => 2-Naphthaldehyde. (2-Naphthyl)methanol + NAD+ <=> 2-Naphthaldehyde + NADH + H+ (R06927, EC 1.1.1.1). Catalysed by acetaldehyde dehydrogenase / alcohol dehydrogenase: RUM_00890.
